Purine and Pyrimidine Biosynthesis in Cellulosimicrobium cellulans PSBB019
Subsystem of EMBL GEMs Cellulosimicrobium cellulans PSBB019, a genome-scale metabolic model of Cellulosimicrobium cellulans PSBB019. It holds 23 reactions and 24 genes.
The model file names no subsystems; reactions are grouped by the subsystem or pathway that their identifiers have in BiGG, VMH, KEGG or MetaCyc, so a group may be only a fragment of its pathway.

- L-Aspartate + GTP + IMP -> N6-(1,2-Dicarboxyethyl)-AMP + GDP + 2 H+ + Phosphate in the cytosol. Adenylosuccinate synthase (EC 6.3.4.4), encoded by WP_087470931.1.
- N6-(1,2-Dicarboxyethyl)-AMP <-> AMP + Fumarate in the cytosol. Adenylsuccinate lyase (EC 4.3.2.2), no gene assigned.
- (S)-2-[5-Amino-1-(5-phospho-D-ribosyl)imidazole-4-carboxamido]succinate <-> 5-Amino-1-(5-Phospho-D-ribosyl)imidazole-4-carboxamide + Fumarate in the cytosol. Adenylosuccinate lyase (EC 4.3.2.2), no gene assigned.
- 10-Formyltetrahydrofolate + 5-Amino-1-(5-Phospho-D-ribosyl)imidazole-4-carboxamide <-> 5-Formamido-1-(5-phospho-D-ribosyl)imidazole-4-carboxamide + 5,6,7,8-Tetrahydrofolate in the cytosol. Phosphoribosylaminoimidazolecarboxamide formyltransferase (EC 2.1.2.3), encoded by WP_087471403.1.
- H2O + IMP <-> 5-Formamido-1-(5-phospho-D-ribosyl)imidazole-4-carboxamide in the cytosol. IMP cyclohydrolase (EC 3.5.4.10), encoded by WP_087471403.1.
- 10-Formyltetrahydrofolate + N1-(5-Phospho-D-ribosyl)glycinamide <-> N2-Formyl-N1-(5-phospho-D-ribosyl)glycinamide + H+ + 5,6,7,8-Tetrahydrofolate in the cytosol. Phosphoribosylglycinamide formyltransferase (EC 2.1.2.2), encoded by WP_047233091.1 or WP_087472844.1.
- ATP + N2-Formyl-N1-(5-phospho-D-ribosyl)glycinamide + L-Glutamine + H2O -> ADP + 2-(Formamido)-N1-(5-phospho-D-ribosyl)acetamidine + L-Glutamate + H+ + Phosphate in the cytosol. Phosphoribosylformylglycinamidine synthase (EC 6.3.5.3), encoded by WP_087470937.1 and WP_087470963.1.
- ATP + 2-(Formamido)-N1-(5-phospho-D-ribosyl)acetamidine -> ADP + 5-amino-1-(5-phospho-D-ribosyl)imidazole + 2 H+ + Phosphate in the cytosol. Phosphoribosylaminoimidazole synthase (EC 6.3.3.1), encoded by WP_087471009.1.
- L-Aspartate + Carbamoyl phosphate -> N-Carbamoyl-L-aspartate + H+ + Phosphate in the cytosol. Aspartate carbamoyltransferase (EC 2.1.3.2), encoded by WP_087472018.1.
- (S)-Dihydroorotate + H2O <-> N-Carbamoyl-L-aspartate + H+ in the cytosol. Dihydroorotase (EC 3.5.2.3), encoded by WP_087472019.1 or WP_087472493.1.
- ATP + L-Glutamine + H2O + UTP -> ADP + CTP + L-Glutamate + 2 H+ + Phosphate in the cytosol. CTP synthase (glutamine) (EC 6.3.4.2), encoded by WP_064316012.1.
- (S)-Dihydroorotate + Ubiquinone-8 -> Orotate + Ubiquinol-8 in the cytosol. Dihydoorotic acid dehydrogenase (quinone8), encoded by WP_087472332.1.
- Orotidine 5'-phosphate + Diphosphate <-> Orotate + 5-Phospho-alpha-D-ribose 1-diphosphate in the cytosol. Orotate phosphoribosyltransferase (EC 2.4.2.10), encoded by WP_087470926.1.
- L-Glutamine + H2O + 5-Phospho-alpha-D-ribose 1-diphosphate -> L-Glutamate + Diphosphate + 5-Phospho-beta-D-ribosylamine in the cytosol. Glutamine phosphoribosyldiphosphate amidotransferase (EC 2.4.2.14), encoded by WP_087471008.1 or WP_087471834.1.
- ATP + Glycine + 5-Phospho-beta-D-ribosylamine <-> ADP + N1-(5-Phospho-D-ribosyl)glycinamide + H+ + Phosphate in the cytosol. Phosphoribosylglycinamide synthase (EC 6.3.4.13), encoded by WP_087470932.1.
- ATP + Formate + N1-(5-Phospho-D-ribosyl)glycinamide -> ADP + N2-Formyl-N1-(5-phospho-D-ribosyl)glycinamide + H+ + Phosphate in the cytosol. GAR transformylase-T (EC 2.1.2.-), no gene assigned.
- (S)-Dihydroorotate + Menaquinone 8 -> Menaquinol 8 + Orotate in the cytosol. Dihydroorotic acid (menaquinone-8), encoded by WP_087472332.1.
- H2O + IMP + NAD+ -> H+ + NADH + Xanthosine 5'-phosphate in the cytosol. IMP dehydrogenase (EC 1.1.1.205), encoded by WP_087469534.1 or WP_087471352.1 or (WP_087471348.1 and WP_087471352.1 and WP_087471910.1).
- ATP + Ammonium + Xanthosine 5'-phosphate -> AMP + GMP + 2 H+ + Diphosphate in the cytosol. GMP synthase (EC 6.3.5.2), encoded by WP_087472515.1.
- DATP + GMP <-> DADP + GDP in the cytosol. Guanylate kinase  GMPdATP (EC 2.7.4.8), no gene assigned.
- ATP + L-Glutamine + H2O + Xanthosine 5'-phosphate -> AMP + L-Glutamate + GMP + 2 H+ + Diphosphate in the cytosol. GMP synthase (EC 6.3.5.2), encoded by WP_087469942.1 or WP_087472515.1 or WP_087472829.1.
- H+ + Orotidine 5'-phosphate -> CO2 + UMP in the cytosol. Orotidine-5'-phosphate decarboxylase (EC 4.1.1.23), no gene assigned.
- 5-amino-1-(5-phospho-D-ribosyl)imidazole-4-carboxylate + L-Aspartate + ATP -> (S)-2-[5-Amino-1-(5-phospho-D-ribosyl)imidazole-4-carboxamido]succinate + ADP + H+ + Phosphate in the cytosol. Phosphoribosylaminoimidazolesuccinocarboxamide synthase (EC 6.3.2.6), encoded by WP_087470933.1.

Genes: WP_087470931.1, WP_087471403.1, WP_087472018.1, WP_064316012.1, WP_087472332.1, WP_087472019.1, WP_087472493.1, WP_047233091.1, WP_087472844.1, WP_087471008.1, WP_087471834.1, WP_087472515.1, WP_087469942.1, WP_087472829.1, WP_087469534.1, WP_087471352.1, WP_087471348.1, WP_087471910.1, WP_087470926.1, WP_087470932.1, WP_087471009.1, WP_087470933.1, WP_087470937.1, WP_087470963.1